# Galactose metabolism - Moraxella catarrhalis BBH18
KEGG pathway mct00052
Organism: Moraxella catarrhalis BBH18 (Prokaryotes > Bacteria > other Gammaproteobacteria > Moraxella)
Derived from the reference map by orthology, which does not show that the pathway is active here.
Class: Metabolism > Carbohydrate metabolism

## Reactions
- UDP-alpha-D-galactose <=> UDP-glucose. UDP-glucose <=> UDP-alpha-D-galactose (R00291, EC 5.1.3.2). Catalysed by UDP-glucose 4-epimerase: galE (MCR_1799).
- D-Glucose 1-phosphate <=> UDP-glucose. UTP + D-Glucose 1-phosphate <=> Diphosphate + UDP-glucose (R00289, EC 2.7.7.9). Catalysed by UTP--glucose-1-phosphate uridylyltransferase: galU (MCR_1809).
